Exchange/demand reaction in Escherichia coli 94 0618
Subsystem of AGORA2 Escherichia coli 94 0618, a genome-scale metabolic model of Escherichia coli 94 0618, version 2.01. It holds 575 reactions and 117 genes.

1. Demand for ATP, Cytosolic
   ATP + H2O -> ADP + H+ + phosphate  (cytosol)

2. DNA replication
   -> DNA replication  (cytosol)
   Genes: (BD84_RS24535 or WP_000290823.1 or BD84_RS27840 or WP_000126692.1 or BD84_RS01670) and unknown gene and BD84_RS02295 and unknown gene and BD84_RS21015 and BD84_RS17505 and unknown gene and BD84_RS07000 and BD84_RS09885 and BD84_RS06935 and unknown genes and BD84_RS03450 and (BD84_RS03445 or WP_000059116.1) and unknown gene and (WP_001411704.1 or WP_000918827.1 or BD84_RS06780) and (WP_000072067.1 or BD84_RS03460) and unknown gene and BD84_RS23395 and BD84_RS02905 and (WP_001281251.1 or BD84_RS10930) and (BD84_RS16040 or WP_001295576.1) and BD84_RS21790

3. Protein biosynthesis
   -> Protein biosynthesis  (cytosol)
   Genes: BD84_RS02060 and BD84_RS05650 and BD84_RS05730 and BD84_RS14275 and BD84_RS05700 and BD84_RS13890 and (BD84_RS18150 or BD84_RS22735 or BD84_RS02290) and BD84_RS05705 and unknown genes and BD84_RS05570 and BD84_RS04305 and BD84_RS11600 and BD84_RS06000 and BD84_RS21480 and BD84_RS08645 and BD84_RS13875 and BD84_RS06785 and BD84_RS05645 and BD84_RS02065 and BD84_RS03975 and BD84_RS00965 and BD84_RS24155 and unknown gene and BD84_RS0124760 and (BD84_RS07655 or BD84_RS01310) and BD84_RS05635 and BD84_RS05670 and BD84_RS05720 and BD84_RS06300 and BD84_RS05655 and BD84_RS13085 and BD84_RS06005 and BD84_RS03440 and BD84_RS19370 and BD84_RS13885 and BD84_RS05725 and BD84_RS09425 and BD84_RS05665 and BD84_RS06200 and BD84_RS08990 and BD84_RS05695 and BD84_RS23470 and BD84_RS13135 and BD84_RS05615 and BD84_RS05625 and BD84_RS05390 and BD84_RS05675 and BD84_RS13880 and BD84_RS05610 and (WP_000004459.1 or BD84_RS05770) and BD84_RS05640 and BD84_RS21005 and BD84_RS06195 and BD84_RS02055 and BD84_RS0125660 and BD84_RS05685 and BD84_RS05630 and BD84_RS03980 and BD84_RS05690 and BD84_RS05680 and BD84_RS0127270 and (BD84_RS22740 or BD84_RS05715) and BD84_RS04310 and BD84_RS23375 and BD84_RS09930 and BD84_RS00690 and BD84_RS08975 and BD84_RS05565 and BD84_RS00955 and BD84_RS05620 and BD84_RS13895 and unknown gene and BD84_RS00960 and BD84_RS05660 and BD84_RS05740 and BD84_RS19545

4. RNA transcription
   -> RNA transcription  (cytosol)
   Genes: (BD84_RS06775 or WP_000437371.1) and BD84_RS08985 and BD84_RS09150 and (WP_000239733.1 or BD84_RS03435) and BD84_RS10465 and BD84_RS06830 and unknown gene and (BD84_RS06280 or WP_001031057.1) and BD84_RS02045 and BD84_RS05735 and unknown genes and BD84_RS02050

Boundary reactions, cytosol, leaves the system: 4-Hydroxy-benzyl alcohol; 5-deoxyribose; 5-Methylthio-D-ribose; S-Adenosyl-4-methylthio-2-oxobutanoate; glycolaldehyde; Hydroquinone; Sodium; Biotin; 5-Deoxyadenosine; glycine betaine; KDO(2)-lipid IV(A) with laurate; [ThiS protein].

Boundary reactions, cytosol, both ways: 4,5-dihydroxy-2,3-pentanedione; Produced biomass; 5,6-Dimethylbenzimidazole; Sulfur; Thiocarboxy-[ThiS protein].

Boundary reactions, extracellular space, both ways: 1,5-Diaminopentane; 1-hydroxy S-ibuprofen; 1-hydroxy S-ibuprofen-glucuronide; 1-OH-midazolam-glucuronide; 1-OH-midazolam; 2-Dehydro-3-deoxy-D-gluconate; 2-Demethylmenaquinone 8; 2-hydroxy-atorvastatin-acid / ortho-hydroxy-atorvastatin acid; 2-hydroxy-atorvastatin-acyl-glucuronide; 2-hydroxy-atorvastatin-lactone / ortho-hydroxy-atorvastatin lactone; 2-hydroxy-atorvastatin-lactone-glucuronide; 2-hydroxy-S-ibuprofen; 2-hydroxy S-ibuprofen-glucuronide; 2-Oxobutanoate; 2-Hydroxycarbamazepine; 2-Hydroxy Carbamazepine Glucuronide; 2-Hydroxymetronidazole; 2-Hydroxymetronidazole Glucuronide; L-dopa; 3-hydroxy S-ibuprofen; 3-hydroxy S-ibuprofen-glucuronide; 3-methoxy-acetaminophen; 3-Hydroxycarbamazepine; 3-Hydroxy Carbamazepine Glucuronide; 3-Hydroxydesloratadine; 3-Hydroxydesloratadine Glucuronide; 3-Hydroxy N-Desethylamiodarone (3-Hydroxy_MDEA) (M8); 3-Hydroxy N-Desethylamiodarone Glucuronide (3-Hydroxy_MDEA_Glc) (M15); 3-Hydroxymorphinan; 3-Hydroxymorphinan O-Glucuronide; 4-Aminobutanoate; 4-Aminobenzoate; 4-Dehydroxytempol; 4-Dehydroxytempol 1-O-Glucuronide; 4-OH-midazolam-glucuronide; 4-Hydroxydiclofenac; 4-Hydroxydiclofenac Glucuronide; 4-Hydroxybenzyl Ketoprofen; 4-Hydroxybenzyl Ketoprofen Glucuronide; 4-Hydroxy Levamisole (M1); 4-Hydroxy Levamisole Glucuronide; 4-Hydroxymethamphetamine; 4-Hydroxymethamphetamine Glucuronide; 4-Hydroxypropanolol; 4-Hydroxypropranolol Glucuronide; 4-Hydroxytriazolam; 4-Hydroxy Triazolam Glucuronide; 4-Hydroxyvoriconazole; 4-Hydroxyvoriconazole Glucuronide; 4-OH-midazolam; 5-Aminosalicylic Acid (Mesalamine); 5-Fluorouracil; 5-Methyltetrahydrofolate; 5-Hydroxy-Sulfapyridine; 5-Hydroxy-Sulfapyridine-O-Glucuronide; 5-hydroxy-fluvastatin; 5-hydroxy-fluvastatin-glucuronide; 6-beta-OH-gliclazide; 6-beta-OH-gliclazide-glucuronide; 6-hydroxy-fluvastatin; 6-hydroxy-fluvastatin-glucuronide; 7-Aminoclonazepam; 7-beta-OH-gliclazide; 7-beta-OH-gliclazide-glucuronide; 7-Dehydrochenodeoxycholate; 3alpha,12alpha-Dihydroxy-7-oxo-5beta-cholanate; 7-hydroxy-Efavirenz; 7-hydroxy-Efavirenz Glucuronide; 8,14-Dihydroxyefavirenz; 8,14-Dihydroxyefavirenz Glucuronide; 8-hydroxy-Efavirenz; 8-hydroxy-Efavirenz Glucuronide; chenodeoxycholate; L-cysteate(1-); N-Hydroxylated Phenacetin; N-Hydroxylated Phenacetin Glucuronide; R-6-Hydroxywarfarin; R-6-Hydroxywarfarin Glucuronate; R-7-Hydroxywarfarin; R-7-Hydroxy Warfarin Glucuronate; R-8-Hydroxywarfarin; R-8-Hydroxywarfarin Glucuronate; S-4-Hydroxywarfarin; S-4-Hydroxywarfarin Glucuronate; S-6-Hydroxywarfarin; S-6-Hydroxywarfarin Glucuronate; Acetate; N-Acetyl-5-Aminosalicylic Acid; Acetyl 4-Aminobenzoylglycine; Acetyl 4-Aminobenzoylglycine Glucuronide; Acetaldehyde; N-acetyl-D-glucosamine; N-Acetylisoniazid; acetaminophen/ paracetamol; Acetaminophen Glucuronide; Acetaminophen glucuronide; Adenosine; Adenosylcobalamin; 2-Oxoglutarate; D-alanine; L-alanine; L-alanyl-L-aspartate; L-alanyl-L-glutamine; L-alanyl-L-glutamate; L-alanylglycine; L-alanyl-L-histidine; L-alanyl-L-leucine; L-alanyl-L-threonine; Allantoin; 4-Hydroxyalprazolam; 4-Hydroxyalprazolam Glucuronide; Alpha-Hydroxyalprazolam; Alpha-Hydroxyalprazolam Glucuronide; Desmethylalfentanil (AM14); Desmethylalfentanil Glucuronide (AM14 Glucuronide); AM1c (cyclosporine); AM1c-glucuronide (cyclosporine); N-(4-Hydroxyphenyl)Propanamide (AM5); N-(4-Hydroxyphenyl)Propanamide Glucuronide (AM5 Glucuronide); Desmethylnoralfentanil (AM6); Desmethylnoralfentanil Glucuronide (AM6 Glucuronide); Amiodarone; Carboxylamiodarone (M12); Carboxylamiodarone Glucuronide (M19); Amiodarone Glucuronide (M16); 4-Aminobenzoylglycine; 4-Aminobenzoylglycine Glucuronide; Oxidation Product Of M3 M6; Amantadine M6 Glucuronide; 7-Amino Nitrozepam; L-arabinose; Arbutin; L-arginine; L-asparagine; arsenite; arsenate; L-aspartate; atorvastatin-acid; atorvastatin-acyl-glucuronide / G2; atorvastatin-ether-glucuronide -G1; atorvastatin-lactone; atorvastatin-lactone-ether-glucuronide / G3; (Bis-(P-Hydroxyphenyl)-Pyridyl-2-Methane; Bis-(P-Hydroxy-Phenyl)-Pyridyl-2-Methane Glucuronide; BILR 355; BILR M10; BILR M12; BILR M14; BILR M15; BILR M16.

Boundary reactions, extracellular space, both ways: BILR M7; Bosentan; Bosentan Glucuronide; Biotin; butanesulfonate; benzoate; Benzoic Acid Glucuronide; Benzamide; calcium(2+); S-carboxy ibuprofen; S-carboxy ibuprofen glucuronide; Cob(I)alamin; Cob(II)alamin; Carbamazepine; Carbamazepine Glucuronide; Cadmium; CD6168; CD6168 Glucuronide; L-cysteinylglycine; Chloramphenicol; Chloramphenicol 3-Glucuronide; Choline; Cholate; Citrate; Chloride; Celecoxib; Carboxycelecoxib; Carboxycelecoxib Glucuronide; Celecoxib Glucuronide; Clopidogrel Carboxylic Acid; Clopidogrel Acyl-Beta-D-Glucuronide; Carbon dioxide; Co2+; L-Carnitine; cerivastatin-M1; cerivastatin-M23; cytosine; crotonobetaine; Cu2+; cerivastatin-M1-glucuronide; cerivastatin-M23-glucuronide; Cyanate; Cytidine; Clonazepam; Deaminated Amiodarone (M5); Deaminated Amiodarone Glucuronide (M14); 2-deoxyadenosine; Diclofenac; Diclofenac Acyl Glucuronide; deoxycholic acid; Deoxycytidine; Di-N-Desethylamiodarone (DDEA); Di-N-Desethylamiodarone Glucuronide Conjugate (DDEA_Glc); Desmethylastemizole; Desmethylastemozole Glucuronide; Gemcitabine; 2,2-Difluorodeoxyuridine; glycochenodeoxycholate; Deoxyguanosine; 2,3-dihydroxicinnamic acid; 3-(2,3-Dihydroxyphenyl)propanoate; Digoxin; Digoxin 16-Glucuronide; Deoxyinosine; Deleobuvir; Deleobuvir Glucuronide; Dimethylamine; Dimethyl sulfide; Dimethyl sulfoxide; 5-O-Desmethyl Donepezil; 6-O-Desmethyldonepezil; Donepezil Metabolite M11; Donepezil Metabolite M12; Donepezil Metabolite M13; Donepezil Metabolite M14; Donepezil Metabolite M9; Etravarine Dihydroxylated (M4, M5, M6); Etravarine Dihydroxylated Glucuronide; Dihydroxyvoriconazole; Dihydroxyvoriconazole Glucuronide; Dopamine; 2-deoxy-D-ribose; Deoxyuridine; Dextrorphan; Dextrorphan O-Glucuronide; Efavirenz; Efavirenz Glucuronide; Eltrombopag; Eltrombopag Glucuronide (M2); Eltrombopag M3 (Glucuronide Conjugate); Eltrombopag M4 (Glucuronide Conjugate); Estradiol c; 17beta-estradiol 3-glucosiduronic acid; Estriol c; 16-Glucuronide-estriol; Estrone cytosol; estrone 3-glucosiduronic acid; Ethanolamine; ethanesulfonate; Ethanol; Ezetimibe; Ezetimibe Glucuronide; formaldehyde; 5-Fluorocytosine; Fe2+; Fe3+; Ferrichrome; Folate; Formate; D-Fructose; D-Fructuronate; L-Fucose 1-phosphate; Fumarate; fluvastatin; fluvstatin-glucuronide; des-isopropyl-dihydro-fluvastatin-tetranor; des-isopropyl-dihydro-fluvastatin-tetranor-glucuronide; D-Glucose 6-phosphate; D-Galactose; D-Galactarate; D-Galactonate; galactitol; D-Galacturonate; D-Glucosamine; gamma-butyrobetaine; glycocholate; glucuronide-conjugate of 3-methoxy-acetaminophen; D-glucose; D-gluconate; D-glucarate(2-); D-glucuronate; L-glutamine; Galantamine; Galantamine Glucuronide; L-glutamate; Glycine; Glycyl-L-asparagine; Glycyl-L-aspartate; glycine betaine; Glycerol; Glycerol 3-phosphate; Gly-Cys; Glycyl-L-glutamine; Glycyl-L-glutamate; Glycylleucine; Glycyl-L-methionine; Glycylphenylalanine; Glycylproline; Glycyl-L-tyrosine; Gemfibrozil.

Boundary reactions, extracellular space, both ways: Gemfibrozil 1-O-Beta-Glucuronide; Gemfibrozil M1 (4-Ring Hydroxylated Metabolite); Gemfibrozil M2 (Benzyl Alcohol Metabolite); Gemfibrozil M3 (Benzoic Acid Metabolite); M3 Glucuronide; M2 Glucuronide; M1 Glucuronide; Guanosine; glucuronide-thiomethyl-acetaminophen conjugate; proton; Hydrogen; Water; Hexadecanoate (n-C16:0); hexanesulfonate; Hg2+; L-histidine; Hesperetin; Hesperetin 3,7-Diglucuronide; Hesperetin 3-O-Glucuronide (Aglycone Of Hesperidin); Hesperetin 3-O-Sulfate; Hesperetin 3-O-Glucuronide 7-Sulfate; Hesperetin 7-O-Glucuronide (Aglycone Of Hesperidin); Hesperetin 7-O-Sulfate; Hesperetin 7-O-Glucuronide 3-Sulfate; Hypoxanthine; ibuprofen-S; ibuprofen acyl glucuronide; L-Idonate; L-isoleucine; Indomethacin; Indomethacin Glucuronide; indole-3-acetate; Indole; Inosine; Indinavir; Indanyl Glucuronide M1; Isethionic acid; Isoniazid; Isosorbide 5-Mononitrate; Isosorbide 5-Mononitrate 2-Beta-D-Glucuronide; potassium; Ketoprofen (2-(3-Benzoylphenyl)Propionic Acid); Ketoprofen Glucuronide; D-lactate; L-lactate; Lactulose; Lactose; L-leucine; Losartan-E3174/ losartan-M6; Losartan; Losartan-N1-glucuronide; Losartan-M4 (glucuronide derivative); Losartan-N2-glucuronide / Losartan-M7; L-lysine; L-malate; Maltose; Maltohexaose; maltotriose; D-Mannose; D-Mannose 6-phosphate; mannotriose (beta-1,4); Midazolam; Midazolam Glucuronide; Midazolam-Glucuronide; Melibiose; methanol; D-Methionine; L-methionine; L-methionyl-L-alanine; L-methionine-R-sulfoxide; L-Methionine Sulfoxide; magnesium; Misonidazole; Misonidazole Glucuronide; Mn2+; D-Mannitol; 3-(n-Morpholino)Propanesulfonic Acid; Menaquinone 7; Menaquinone 8; Morphine; Morphine 3-Glucuronide; Morphine 6-Glucuronide; methanesulfonate; Metronidazole; Metronidazole Beta-D-Glucuronide; Sodium; Nicotinate; Nicotinamide; Nitrosochloramphenicol; Ammonium; NMN; Nitrite; Nitrate; Nisoldipine (M5); Nisoldipine (M5) Glucuronide; Norverapamil; Norverapamil Glucuronide; Nitrazepam, Benzalin, Neozepam; O2; octadecanoate (n-C18:0); O-Desmethylepigalantamine; O-Desmethylepigalantamine Glucuronide; O-Desmethylgalantamine; O-Desmethylgalantamine Glucuronide; Etravarine Monohydroxylated (M1, M2, M3); Etravarine Monohydroxylated Glucuronide (M7); P-Hydroxyphenobarbital; Phenobarbital O-Glucuronide; Ornithine; oxalate(2-); phenylacetate; Lead; p-Cresol; L-phenylalanine; Protoheme; p-hydroxyphenylpropionic acid; 3-(3-Hydroxyphenyl)Propionate Glucuronide; Phenacetin Glucuronide; hydrogenphosphate; Pimelate; (R)-Pantothenate; Propionate; Diphosphate; Phenylpropanoate; L-proline; Probenecid; Probenecid Acyl Beta-D-Glucuronide; Prontosil; Prontosil Glucuronide; Propranolol; Propranolol Glucuronide; Paroxetine Mi; Paroxetine Mii; Paroxetine Mii Glucuronide; Paroxetine Mi Glucuronide; Putrescine; pitavastatin; pitavastatin-glucuronide; pravastatin; pravastatin glucuronide; Pyridoxamine; Pyridoxal; Pyridoxine; R406; Lactam N-Glucuronide Of R406; R529; Glucuronide R529; R788 (Fostamatinib); Regorafenib; regorafenib-N-ß-glucuronide.

Boundary reactions, extracellular space, both ways: Repaglinide; Repaglinide Acyl-Beta-D-Glucuronide; D-ribose; Riboflavin; SKF 104557 (N-Despropyl Ropinirole); SKF 104557 Carbamyl Glucuronide; SKF 96990; SKF 96990 Glucuronide; Hydroxy Ropinirole; SKF 89124 Glucuronide; rosuvastatin; rosuvastatin-glucuronide; Salicin; Sb-611855 (Intermediate Of M3); Sb_Y (Intermediate Of M4); D-glucitol; SCH 488128; SCH 57871; SCH 57871 Glucuronide; selenate; selenite; D-serine; L-serine; Nw 1689 (N-Dealkylated Safinamide); Nw 1689 Acyl Glucuronide; Sulfathiazole; Sulfathiazole Glucuronide; Siroheme; simvastatin-acyl-glucuronide; 2-Sulfamoylacetylphenol; 2-Sulfamoylacetylphenol Glucuronide; simvastatin dihydroxy acid form; SN-38; SN38 glucuronide; sulfate; Spermidine; Sulfinpyrazone; Sulfinpyrazone Glucuronide; Sulfinpyrazone Sulfone; Sulfinpyrazone Sulfone Glucuronide; Sitagliptin; Sitagliptin M3 (Ether Glucuronide Conjugate Of A Hydroxylated Derivative); Sitagliptin M4 (N-Carbomyl Glucuronide Conjugate); Succinate; Sucrose; sulfoacetate; D-Tagaturonate; N-(2-Methyl-3-Chlorophenyl)-Anthranilic Acid; Taurine; taurocholate; taurochenodeoxycholate; Taurodeoxycholic acid; Troglitazone; Troglitazone Glucuronide; 5,6,7,8-Tetrahydrofolate; Thiamin; L-threonine; thiomethyl-sulphoxide-conjugate-acetaminophen; Thymidine; Tolfenamic Acid; Tolfenamic Acid 1A; Tolfenamic Acid 1B; Tolfenamic Acid 1X; Tolfenamic Acid 2; Tolfenamic Acid 2A; Tolfenamic Acid 3; Tolfenamic Acid 4; N-(2-Hydroxymethyl-3-Chlorophenyl)-Anthranilic Acid; N-(2-Hydroxymethyl-3-Chloro-4-Hydroxyphenyl)-Anthranilic Acid; N-(2-Formyl-3-Chlorophenyl) Anthranilic Acid; N-(2-Methyl-3- Chloro-4-Hydroxyphenyl)-Anthranilic Acid; Tolfenamic Acid M4A; N-(2-Methyl-3-Chloro-5-Hydroxyphenyl)-Anthranilic Acid; Tolfenamic Acid M5A; Tolfenamic Acid M5B; N-(2-Carboxy-3-Chlorophenyl)-Anthranilic Acid; N-(2-Methyl-3-Chloro-4-Metoxyphenyl)-Anthranilic Acid; Telmisartan; Telmisartan Glucuronide; trimethylamine; thiomethyl-conjugate-acetaminophen; Trimethylamine N-oxide; Tolcapone; Tolcapone N-Acetyl Amino Metabolite; Tolcapone N-Acetyl Amino Glucuronide; Tolcapone Amine Derivative; Tolcapone Amine Glucuronide; Tolcapone 3-Beta-D-Glucuronide; Tempol 1-O-Glucuronide And 4-O-Glucoside; Tempol 4-O-Glucoside; Tempol 4-O-Glucuronide; Tempol Hydroxylamine; Trehalose; L-tryptophan; thiomethyl-sulphoxide-acetaminophen-glucuronide; thiosulfate(2-); tetradecanoate (n-C14:0); L-tyrosine; uracil; Uridine; L-valine; Xanthine; aldehydo-D-xylose; Zinc.